# Phosphatidylethanolamine Biosynthesis PE(16:0/22:5(7Z,10Z,13Z,16Z,19Z)) (SMP0071391, PW072407)

Organism: Mus musculus
Category: Metabolite Pathway / Metabolic
Propagated by homology from PW016040

## Summary
Phosphatidylethanolamines (PE) are a class of phospholipids that incorporate a phosphoric acid headgroup into a diacylglycerol backbone. They are the second most abundant phospholipid in eukaryotic cell membranes, and contrary to phosphatidylcholine, it is concentrated with phosphatidylserine in the cell membrane's inner leaflet. In the visualization, all enzymes that are dark green in colour are membrane-localized. The first pathway synthesizes phosphatidylethanolamine from ethanolamine via the Kennedy pathway. First, the cytosol-localized enzyme choline/ethanolamine kinase catalyzes the conversion of choline into phosphocholine. Second, choline-phosphate cytidylyltransferase, localized to the endoplasmic reticulum membrane, catalyzes the conversion of phosphocholine to CDP-choline. Last, choline/ethanolaminephosphotransferase catalyzes phosphatidylcholine biosynthesis from CDP-choline. It requires either magnesium or manganese ions as cofactors. Phosphatidylethanolamine is also synthesized from phosphatidylserine at the mitochondrial inner membrane by phosphatidylserine decarboxylase. Phosphatidylserine, itself, is synthesized using a base-exchange reaction with phosphatidylcholine. This reaction is catalyzed by phosphatidylserine synthase which is located in the endoplasmic reticulum membrane.

## Reactions and transport
1. PC(16:0/22:5(7Z,10Z,13Z,16Z,19Z)) + L-Serine => Choline + PS(16:0/22:5(7Z,10Z,13Z,16Z,19Z)); enzyme: Phosphatidylserine synthase 1 (Ptdss1); EC 2.7.8.-
2. Transport: PS(16:0/22:5(7Z,10Z,13Z,16Z,19Z)) [Endoplasmic Reticulum Membrane] => PS(16:0/22:5(7Z,10Z,13Z,16Z,19Z)) [Mitochondrial Inner Membrane]
3. PS(16:0/22:5(7Z,10Z,13Z,16Z,19Z)) => PE(16:0/22:5(7Z,10Z,13Z,16Z,19Z)) + Carbon dioxide; enzyme: Phosphatidylserine decarboxylase proenzyme, mitochondrial (Pisd)
4. Transport: PE(16:0/22:5(7Z,10Z,13Z,16Z,19Z)) [Endoplasmic Reticulum Membrane] => PE(16:0/22:5(7Z,10Z,13Z,16Z,19Z)) [Mitochondrial Inner Membrane]
5. Ethanolamine + Adenosine triphosphate => Adenosine diphosphate + Hydrogen Ion + O-Phosphoethanolamine; enzyme: Choline kinase alpha (Chka); EC 2.7.1.82
6. Cytidine triphosphate + O-Phosphoethanolamine => CDP-Ethanolamine + Pyrophosphate; enzyme: Ethanolamine-phosphate cytidylyltransferase (Pcyt2); EC 2.7.7.14
7. CDP-Ethanolamine + DG(16:0/22:5(7Z,10Z,13Z,16Z,19Z)/0:0) => Cytidine monophosphate + PE(16:0/22:5(7Z,10Z,13Z,16Z,19Z)); enzyme: Choline/ethanolaminephosphotransferase 1 (Cept1)

## Linked pathways
Phosphatidylcholine Biosynthesis via PC(16:0/22:5(7Z,10Z,13Z,16Z,19Z))

## Proteins
Phosphatidylserine synthase 1 (Ptdss1, Q99LH2); Ethanolamine-phosphate cytidylyltransferase (Pcyt2, Q922E4); Choline kinase alpha (Chka, O54804); Choline/ethanolaminephosphotransferase 1 (Cept1, Q8BGS7); Phosphatidylserine decarboxylase proenzyme, mitochondrial (Pisd, Q8BSF4)

## Metabolites
Adenosine diphosphate; Adenosine triphosphate; CDP-Ethanolamine; Carbon dioxide; Choline; Cytidine monophosphate; Cytidine triphosphate; DG(16:0/22:5(7Z,10Z,13Z,16Z,19Z)/0:0); Ethanolamine; Hydrogen Ion; L-Serine; O-Phosphoethanolamine; PC(16:0/22:5(7Z,10Z,13Z,16Z,19Z)); PE(16:0/22:5(7Z,10Z,13Z,16Z,19Z)); PS(16:0/22:5(7Z,10Z,13Z,16Z,19Z)); Pyrophosphate

## References
PMID 19468303, PMID 15489334, PMID 15161093, PMID 21183079, PMID 10432300, PMID 16141072, PMID 6862014